AGORA 1.03 Bacteroides plebeius M12, DSM 17135, a genome-scale metabolic model of Bacteroides plebeius M12, DSM 17135: subsystems with one or two reactions

Aminobenzoate degradation
1. 4-Nitrophenyl phosphate phosphohydrolase (4NTPPH2)
   4-nitrophenyl phosphate(2-) + H2O => H+ + phosphate + 4-Hydroxynitrobenzene, p-Nitrophenol  (cytosol)
   Genes: 484018.6.peg.1191 or 484018.6.peg.1957

Tropane, piperidine and pyridine alkaloid biosynthesis
1. 2-Aminoadipate 6-semialdehyde (AADSACYCL), EC 1.2.1.31, 1.4.1.18
   L-allysine => H2O + H+ + 1-piperideine-6-carboxylate  (cytosol)

Phosphonate and phosphinate metabolism
1. 2 aminoethylphosphonate pyruvate transaminase (AEPPT)
   (2-Aminoethyl)phosphonate + pyruvate => L-alanine + Phosphonoacetaldehyde  (cytosol)
   Genes: 484018.6.peg.762

Miscellaneous
1. Alcohol Dehydrogenase (Methanol) (ALCD1), EC 1.1.1.244
   methanol + NAD+ <=> formaldehyde + H+ + NADH  (cytosol)
2. Carboxylic Acid Dissociation (H2CO3D)
   CO2 + H2O <=> H+ + Bicarbonate  (cytosol)
   Genes: 484018.6.peg.2218

Methane metabolism
1. aldehyde dehydrogenase (formaldehyde, NAD) (ALDD1), EC 1.2.1.46
   formaldehyde + H2O + NAD+ => Formate + 2 H+ + NADH  (cytosol)

Glutathione metabolism
1. Alanyl Aminopeptidase (Cys-Gly) (AMPTASECG), EC 3.4.11.1, 3.4.11.2, 3.4.11.23
   L-cysteinylglycine + H2O => L-cysteine + Glycine  (cytosol)
   Genes: 484018.6.peg.1873 or 484018.6.peg.280 or 484018.6.peg.2863 or 484018.6.peg.855

beta-Alanine metabolism
1. Aspartate 1-Decarboxylase (ASP1DC), EC 4.1.1.11, 4.1.1.15
   L-aspartate(1-) + H+ => beta-alanine + CO2  (cytosol)
   Genes: 484018.6.peg.2349

Butanoate metabolism
1. Butyrate kinase, reversible (BUTKr), EC 2.7.2.7
   ATP + butyrate <=> ADP + Butanoyl phosphate  (cytosol)
   Genes: 484018.6.peg.835
2. Phosphate butyryltransferase (EC 2.3.1.19) (PBUTT)
   Butanoyl-CoA + phosphate <=> Butanoyl phosphate + CoA  (cytosol)
   Genes: 484018.6.peg.836

Nitrogen metabolism
1. carbamate hydro-lyase (CBMTHL2)
   Carbamate + 2 H+ <=> CO2 + Ammonium  (cytosol)
2. Ammonia-forming cytochrome c nitrite reductase, periplasmic (Menaquinol) (NO2rPmq)
   2 H+ [extracellular space] + 3 Menaquinol 8 [cytosol] + Nitrite [extracellular space] => 2 H2O [extracellular space] + 3 Menaquinone 8 [cytosol] + Ammonium [extracellular space]
   Genes: nrfH [BACPLE_01440] and nrfA [BACPLE_01441] and BACPLE_RS07510 [BACPLE_01442] and BACPLE_RS07515 [BACPLE_01443]

Benzoate degradation
1. 4-carboxymuconolactone decarboxylase (CMLDC), EC 4.1.1.44
   2-Carboxy-2,5-dihydro-5-oxofuran-2-acetate + H+ => 5-Oxo-4,5-dihydrofuran-2-acetate + CO2  (cytosol)
   Genes: 484018.6.peg.413

Cholesterol metabolism
1. Dimethylallyltranstransferase (DMATT), EC 2.5.1.1
   Dimethylallyl diphosphate + Isopentenyl diphosphate => Geranyl diphosphate + Diphosphate  (cytosol)
   Genes: 484018.6.peg.2851 or 484018.6.peg.965
2. Geranyltranstransferase (GRTT), EC 2.5.1.10
   Geranyl diphosphate + Isopentenyl diphosphate => Farnesyl diphosphate + Diphosphate  (cytosol)
   Genes: 484018.6.peg.2851 or 484018.6.peg.965

Nucleotide sugar metabolism
1. Glucose-1-Phosphate Thymidylyltransferase (G1PTT), EC 2.7.7.24
   dTTP + D-Glucose 1-phosphate + H+ => dTDP-glucose(2-) + Diphosphate  (cytosol)
   Genes: 484018.6.peg.2587 or 484018.6.peg.624
2. DTDPglucose 4, 6-Dehydratase (TDPGDH), EC 4.2.1.46
   dTDP-glucose(2-) => dTDP-4-dehydro-6-deoxy-alpha-D-glucose(2-) + H2O  (cytosol)
   Genes: 484018.6.peg.1714 or 484018.6.peg.627

tRNA Charging
1. Glutamyl-tRNA synthetase (GLUTRS), EC 6.1.1, 6.1.1.17, 6.1.1.24
   ATP + L-glutamate(1-) + tRNA (Glu) => AMP + L-Glutamyl-tRNA(Glu) + Diphosphate  (cytosol)
   Genes: 484018.6.peg.1212

Tetrahydrobiopterin metabolism
1. GTP Cyclohydrolase I (GTPCI), EC 3.5.4.16
   GTP + H2O => 7,8-dihydroneopterin 3-triphosphate(4-) + Formate + H+  (cytosol)
   Genes: 484018.6.peg.184 or 484018.6.peg.3485

Squalene and cholesterol synthesis
1. Isopentenyl-Diphosphate D-Isomerase (IPDDI), EC 5.3.3.2
   Isopentenyl diphosphate <=> Dimethylallyl diphosphate  (cytosol)
   Genes: 484018.6.peg.2187

Aminophosphonate metabolism
1. phosphonoacetaldehyde hydrolase (PACTH)
   H2O + Phosphonoacetaldehyde => acetaldehyde + phosphate  (cytosol)
   Genes: 484018.6.peg.761

Others
1. NADPH protein-disulfide oxidoreductase (PRODTHLOX)
   NADP+ + Protein dithiol <=> H+ + NADPH + Protein disulfide  (cytosol)
   Genes: 484018.6.peg.2907
2. RE3351C
   5-Hydroxyisourate + H2O <=> (R)-Allantoin + CO2  (cytosol)

Sulfur metabolism
1. Sulfate adenyltransferase (SADT2), EC 2.7.7.4
   ATP + GTP + H2O + sulfate => 5-adenylyl sulfate(2-) + GDP + phosphate + Diphosphate  (cytosol)
   Genes: 484018.6.peg.1117 and 484018.6.peg.1118
2. Thioredoxin reductase (EC 1.8.1.9) (TRDRr)
   H+ + NADPH + Oxidized thioredoxin <=> NADP+ + Reduced thioredoxin  (cytosol)
   Genes: 484018.6.peg.402